Cardiolipin Biosynthesis CL(18:2(9Z,12Z)/16:0/22:6(4Z,7Z,10Z,13Z,16Z,19Z)/14:0) (SMP0656854)

Organism: Rattus norvegicus
Category: Metabolite Pathway / Metabolic
Propagated by homology from SMP0216997

Summary
Cardiolipin (CL) is an important component of the inner mitochondrial membrane where it constitutes about 20% of the total lipid composition. It is essential for the optimal function of numerous enzymes that are involved in mitochondrial energy metabolism (Wikipedia). Cardiolipin biosynthesis occurs mainly in the mitochondria, but there also exists an alternative synthesis route for CDP-diacylglycerol that takes place in the endoplasmic reticulum. This second route may supplement this pathway. All membrane-localized enzymes are coloured dark green in the image. First, dihydroxyacetone phosphate (or glycerone phosphate) from glycolysis is used by the cytosolic enzyme glycerol-3-phosphate dehydrogenase [NAD(+)] to synthesize sn-glycerol 3-phosphate. Second, the mitochondrial outer membrane enzyme glycerol-3-phosphate acyltransferase esterifies an acyl-group to the sn-1 position of sn-glycerol 3-phosphate to form 1-acyl-sn-glycerol 3-phosphate (lysophosphatidic acid or LPA). Third, the enzyme 1-acyl-sn-glycerol-3-phosphate acyltransferase converts LPA into phosphatidic acid (PA or 1,2-diacyl-sn-glycerol 3-phosphate) by esterifying an acyl-group to the sn-2 position of the glycerol backbone. PA is then transferred to the inner mitochondrial membrane to continue cardiolipin synthesis. Fourth, magnesium-dependent phosphatidate cytidylyltransferase catalyzes the conversion of PA into CDP-diacylglycerol. Fifth, CDP-diacylglycerol--glycerol-3-phosphate 3-phosphatidyltransferase synthesizes phosphatidylglycerophosphate (PGP). Sixth, phosphatidylglycerophosphatase and protein-tyrosine phosphatase dephosphorylates PGP to form phosphatidylglycerol (PG). Last, cardiolipin synthase catalyzes the synthesis of cardiolipin by transferring a phosphatidyl group from a second CDP-diacylglycerol to PG. It requires a divalent metal cation cofactor.

References
PMID 15057822, PMID 22673903, PMID 15489334, PMID 15632090